One subsystem of AGORA2 Veillonella sp ACP1, a genome-scale metabolic model of Veillonella sp ACP1, version 2.01: 17 reactions and 15 genes.

1. 5-deoxyadenosine nuclosidase
   5-Deoxyadenosine + H2O → 5-deoxyribose + Adenine  (cytosol)

2. acetylglutamate kinase, EC 2.7.2.8
   N-acetyl-L-glutamate(2-) + ATP → N-acetyl-L-gamma-glutamyl phosphate(3-) + ADP  (cytosol)
   Genes: HMPREF1151_RS07095

3. acetylornithine transaminase, EC 2.6.1.11
   N(2)-acetyl-L-ornithine + 2-Oxoglutarate ⇌ 2-acetamido-5-oxopentanoate + L-glutamate  (cytosol)
   Genes: HMPREF1151_RS07100

4. glutamate 5-kinase, EC 2.7.2.11
   ATP + L-glutamate → ADP + L-Glutamate 5-phosphate  (cytosol)
   Genes: HMPREF1151_RS05030

5. Glutamate-5-semialdehyde dehydrogenase, reversible, EC 1.2.1.41
   L-Glutamate 5-phosphate + H+ + NADPH ⇌ L-Glutamate 5-semialdehyde + NADP+ + phosphate  (cytosol)
   Genes: HMPREF1151_RS05025

6. Adenosylmethionine Decarboxylase, EC 4.1.1.50
   S-Adenosyl-L-methionine + H+ → S-Adenosylmethioninamine + CO2  (cytosol)
   Genes: HMPREF1151_RS02800

7. allophanate hydrolase, EC 3.5.1.54
   Allophanate + H2O + 3 H+ → 2 CO2 + 2 Ammonium  (cytosol)
   Genes: HMPREF1151_RS02745 and HMPREF1151_RS02740

8. amidase, EC 3.5.1.4
   4-Guanidinobutanamide + H2O → 4-Guanidinobutanoate + Ammonium  (cytosol)
   Genes: HMPREF1151_RS03060

9. amidase, EC 3.5.1.4
   H2O + 2-Phenylacetamide → Ammonium + phenylacetate  (cytosol)
   Genes: HMPREF1151_RS03060

10. amidase, EC 3.5.1.4
   Acetamide + H2O → Acetate + Ammonium  (cytosol)
   Genes: HMPREF1151_RS03060

11. amidase, EC 3.5.1.4
   Acrylamide + H2O → acrylate + Ammonium  (cytosol)
   Genes: HMPREF1151_RS03060

12. arginine decarboxylase, EC 4.1.1.19
   L-arginine + H+ → agmatinium(2+) + CO2  (cytosol)
   Genes: HMPREF1151_RS02525

13. L-Erythro-4-Hydroxyglutamate:2-Oxoglutarate Aminotransferase, EC 2.6.1.1
   2-Oxoglutarate + erythro-4-hydroxy-L-glutamate(1-) → 4-hydroxy-2-oxoglutarate(2-) + L-glutamate  (cytosol)
   Genes: HMPREF1151_RS08100 or HMPREF1151_RS00510 or HMPREF1151_RS03535

14. 5-Methylthioadenosine Phosphorylase, EC 2.4.2.28
   5-Methylthioadenosine + phosphate → 5-Methylthio-5-deoxy-D-ribose 1-phosphate + Adenine  (cytosol)
   Genes: HMPREF1151_RS04345

15. 5-Methylthioribose-1-Phosphate Isomerase, EC 5.3.1.23
   5-Methylthio-5-deoxy-D-ribose 1-phosphate ⇌ 5-Methylthio-5-deoxy-D-ribulose 1-phosphate  (cytosol)
   Genes: HMPREF1151_RS04350

16. L-ProlineNADP+ 5-oxidoreductase, EC 1.5.1.2
   NADP+ + L-proline ⇌ 1-Pyrroline-5-carboxylate + 2 H+ + NADPH  (cytosol)
   Genes: HMPREF1151_RS07835

17. L-ProlineNAD+ 5-Oxidoreductase, EC 1.5.1.2, 1.5.99.8
   NAD+ + L-proline → 1-Pyrroline-5-carboxylate + 2 H+ + NADH  (cytosol)
   Genes: HMPREF1151_RS07835

Genes: HMPREF1151_RS07095, HMPREF1151_RS07100, HMPREF1151_RS02800, HMPREF1151_RS02745, HMPREF1151_RS02740, HMPREF1151_RS03060, HMPREF1151_RS02525, HMPREF1151_RS08100, HMPREF1151_RS00510, HMPREF1151_RS03535, HMPREF1151_RS05025, HMPREF1151_RS05030, HMPREF1151_RS04345, HMPREF1151_RS04350, HMPREF1151_RS07835

Subsystem: Arginine and proline metabolism